SRR9275004.asm1 (Gibbons-Lab/2021_microbiome_course_data): Transport, Inner Membrane (part 1 of 2)
Organism: an organism or community that the file does not name
204 reactions and 96 genes.
The model file names no subsystems; reactions are grouped by the subsystem or pathway that their identifiers have in BiGG, VMH, KEGG or MetaCyc, so a group may be only a fragment of its pathway.

1. 1,2 diacylglycerol transport via flipping (periplasm to cytoplasm, n-C14:0)
   1,2-Diacyl-sn-glycerol (ditetradecanoyl, n-C14:0) [periplasm] -> 1,2-Diacyl-sn-glycerol (ditetradecanoyl, n-C14:0) [cytosol]

2. 1,2 diacylglycerol transport via flipping (periplasm to cytoplasm, n-C14:1)
   1,2-Diacyl-sn-glycerol (ditetradec-7-enoyl, n-C14:1) [periplasm] -> 1,2-Diacyl-sn-glycerol (ditetradec-7-enoyl, n-C14:1) [cytosol]

3. 1,2 diacylglycerol transport via flipping (periplasm to cytoplasm, n-C16:0)
   1,2-Diacyl-sn-glycerol (dihexadecanoyl, n-C16:0) [periplasm] -> 1,2-Diacyl-sn-glycerol (dihexadecanoyl, n-C16:0) [cytosol]

4. 1,2 diacylglycerol transport via flipping (periplasm to cytoplasm, n-C16:1)
   1,2-Diacyl-sn-glycerol (dihexadec-9-enoyl, n-C16:1) [periplasm] -> 1,2-Diacyl-sn-glycerol (dihexadec-9-enoyl, n-C16:1) [cytosol]

5. 1,2 diacylglycerol transport via flipping (periplasm to cytoplasm, n-C18:0)
   1,2-Diacyl-sn-glycerol (dioctadecanoyl, n-C18:0) [periplasm] -> 1,2-Diacyl-sn-glycerol (dioctadecanoyl, n-C18:0) [cytosol]

6. 1,2 diacylglycerol transport via flipping (periplasm to cytoplasm, n-C18:1)
   1,2-Diacyl-sn-glycerol (dioctadec-11-enoyl, n-C18:1) [periplasm] -> 1,2-Diacyl-sn-glycerol (dioctadec-11-enoyl, n-C18:1) [cytosol]

7. 2 5 diketo D gluconate transport via proton symport  reversible  periplasm
   2,5-diketo-D-gluconate [periplasm] + H+ [periplasm] -> 2,5-diketo-D-gluconate [cytosol] + H+ [cytosol]

8. 2-Acyl-sn-glycero-3-phosphoethanolamine (n-C12:0) transporter via facilitated diffusion (periplasm)
   2-Acyl-sn-glycero-3-phosphoethanolamine (n-C12:0) [periplasm] -> 2-Acyl-sn-glycero-3-phosphoethanolamine (n-C12:0) [cytosol]

9. 2-Acyl-sn-glycero-3-phosphoethanolamine (n-C14:0) transporter via facilitated diffusion (periplasm)
   2-Acyl-sn-glycero-3-phosphoethanolamine (n-C14:0) [periplasm] -> 2-Acyl-sn-glycero-3-phosphoethanolamine (n-C14:0) [cytosol]

10. 2-Acyl-sn-glycero-3-phosphoethanolamine (n-C14:1) transporter via facilitated diffusion (periplasm)
   2-Acyl-sn-glycero-3-phosphoethanolamine (n-C14:1) [periplasm] -> 2-Acyl-sn-glycero-3-phosphoethanolamine (n-C14:1) [cytosol]

11. 2-Acyl-sn-glycero-3-phosphoethanolamine (n-C16:0) transporter via facilitated diffusion (periplasm)
   2-Acyl-sn-glycero-3-phosphoethanolamine (n-C16:0) [periplasm] -> 2-Acyl-sn-glycero-3-phosphoethanolamine (n-C16:0) [cytosol]

12. 2-Acyl-sn-glycero-3-phosphoethanolamine (n-C16:1) transporter via facilitated diffusion (periplasm)
   2-Acyl-sn-glycero-3-phosphoethanolamine (n-C16:1) [periplasm] -> 2-Acyl-sn-glycero-3-phosphoethanolamine (n-C16:1) [cytosol]

13. 2-Acyl-sn-glycero-3-phosphoethanolamine (n-C18:0) transporter via facilitated diffusion (periplasm)
   2-Acyl-sn-glycero-3-phosphoethanolamine (n-C18:0) [periplasm] -> 2-Acyl-sn-glycero-3-phosphoethanolamine (n-C18:0) [cytosol]

14. 2-Acyl-sn-glycero-3-phosphoethanolamine (n-C18:1) transporter via facilitated diffusion (periplasm)
   2-Acyl-sn-glycero-3-phosphoethanolamine (n-C18:1) [periplasm] -> 2-Acyl-sn-glycero-3-phosphoethanolamine (n-C18:1) [cytosol]

15. 2-Acyl-sn-glycero-3-phosphoglycerol (n-C12:0) transporter via facilitated diffusion (periplasm)
   2-Acyl-sn-glycero-3-phosphoglycerol (n-C12:0) [periplasm] -> 2-Acyl-sn-glycero-3-phosphoglycerol (n-C12:0) [cytosol]

16. 2-Acyl-sn-glycero-3-phosphoglycerol (n-C14:0) transporter via facilitated diffusion (periplasm)
   2-Acyl-sn-glycero-3-phosphoglycerol (n-C14:0) [periplasm] -> 2-Acyl-sn-glycero-3-phosphoglycerol (n-C14:0) [cytosol]

17. 2-Acyl-sn-glycero-3-phosphoglycerol (n-C14:1) transporter via facilitated diffusion (periplasm)
   2-Acyl-sn-glycero-3-phosphoglycerol (n-C14:1) [periplasm] -> 2-Acyl-sn-glycero-3-phosphoglycerol (n-C14:1) [cytosol]

18. 2-Acyl-sn-glycero-3-phosphoglycerol (n-C16:0) transporter via facilitated diffusion (periplasm)
   2-Acyl-sn-glycero-3-phosphoglycerol (n-C16:0) [periplasm] -> 2-Acyl-sn-glycero-3-phosphoglycerol (n-C16:0) [cytosol]

19. 2-Acyl-sn-glycero-3-phosphoglycerol (n-C16:1) transporter via facilitated diffusion (periplasm)
   2-Acyl-sn-glycero-3-phosphoglycerol (n-C16:1) [periplasm] -> 2-Acyl-sn-glycero-3-phosphoglycerol (n-C16:1) [cytosol]

20. 2-Acyl-sn-glycero-3-phosphoglycerol (n-C18:0) transporter via facilitated diffusion (periplasm)
   2-Acyl-sn-glycero-3-phosphoglycerol (n-C18:0) [periplasm] -> 2-Acyl-sn-glycero-3-phosphoglycerol (n-C18:0) [cytosol]

21. 2-Acyl-sn-glycero-3-phosphoglycerol (n-C18:1) transporter via facilitated diffusion (periplasm)
   2-Acyl-sn-glycero-3-phosphoglycerol (n-C18:1) [periplasm] -> 2-Acyl-sn-glycero-3-phosphoglycerol (n-C18:1) [cytosol]

22. 3OXOADPt LPAREN pp RPAREN
   3-Oxoadipate [periplasm] + H+ [periplasm] -> 3-Oxoadipate [cytosol] + H+ [cytosol]
   Genes: k141_15_44

23. 4-aminobutyrate transport in via proton symport (periplasm)
   4-Aminobutanoate [periplasm] + H+ [periplasm] -> 4-Aminobutanoate [cytosol] + H+ [cytosol]
   Genes: k141_53_17

24. N-Acetyl-D-glucosamine transport via PEP:Pyr PTS  (periplasm)
   N-Acetyl-D-glucosamine [periplasm] + Phosphoenolpyruvate [cytosol] -> N-Acetyl-D-glucosamine 6-phosphate [cytosol] + Pyruvate [cytosol]
   Genes: k141_33_70 or k141_71_103 or (k141_33_70 and k141_71_103)

25. Adenine transport via proton symport (reversible) (periplasm)
   Adenine [periplasm] + H+ [periplasm] -> Adenine [cytosol] + H+ [cytosol]
   Genes: k141_66_43 or k141_71_191

26. AEP transport via ABC system periplasm
   2-Aminoethylphosphonate [periplasm] + ATP [cytosol] + H2O [cytosol] -> 2-Aminoethylphosphonate [cytosol] + ADP [cytosol] + H+ [cytosol] + Phosphate [cytosol]
   Genes: k141_15_95 or k141_84_9

27. 2-oxoglutarate reversible transport via symport (periplasm)
   2-Oxoglutarate [periplasm] + H+ [periplasm] -> 2-Oxoglutarate [cytosol] + H+ [cytosol]
   Genes: k141_15_44

28. D-alanyl-D-alanine (DalaDala) transport via ABC system (periplasm)
   D-Alanyl-D-alanine [periplasm] + ATP [cytosol] + H2O [cytosol] -> ADP [cytosol] + D-Alanyl-D-alanine [cytosol] + H+ [cytosol] + Phosphate [cytosol]
   Genes: (k141_26_113 and k141_26_72 and k141_29_53) or (k141_26_113 and k141_29_51 and k141_29_52) or (k141_29_51 and k141_29_52 and k141_49_8) or (k141_26_111 and k141_26_113 and k141_26_71 and k141_26_72) or (k141_26_113 and k141_26_71 and k141_26_72 and k141_29_52) or (k141_26_113 and k141_26_72 and k141_29_49 and k141_29_53) or (k141_26_113 and k141_29_51 and k141_29_52 and k141_49_8) or (k141_26_111 and k141_26_113 and k141_26_71 and k141_26_72 and k141_26_74)

29. L-alanine transport via ABC system (periplasm)
   L-Alanine [periplasm] + ATP [cytosol] + H2O [cytosol] -> ADP [cytosol] + L-Alanine [cytosol] + H+ [cytosol] + Phosphate [cytosol]
   Genes: k141_71_11 and k141_71_12 and k141_71_13 and k141_71_14

30. L-alanine transport in via proton symport (periplasm)
   L-Alanine [periplasm] + H+ [periplasm] -> L-Alanine [cytosol] + H+ [cytosol]
   Genes: k141_40_6

31. Arbutin transport via PEP:Pyr PTS (periplasm)
   Arbutin [periplasm] + Phosphoenolpyruvate [cytosol] -> Arbutin 6-phosphate [cytosol] + Pyruvate [cytosol]
   Genes: k141_33_70 or (k141_33_70 and k141_71_103)

32. L-arabinose transport via ABC system (periplasm), EC 3.6.3.17
   L-Arabinose [periplasm] + ATP [cytosol] + H2O [cytosol] -> ADP [cytosol] + L-Arabinose [cytosol] + H+ [cytosol] + Phosphate [cytosol]
   Genes: k141_15_64 or k141_71_42 or k141_71_45

33. L-arabinose transport via proton symport (periplasm)
   L-Arabinose [periplasm] + H+ [periplasm] -> L-Arabinose [cytosol] + H+ [cytosol]
   Genes: k141_71_104

34. L-arginine transport via ABC system (periplasm), EC 3.6.3.21
   L-Arginine [periplasm] + ATP [cytosol] + H2O [cytosol] -> ADP [cytosol] + L-Arginine [cytosol] + H+ [cytosol] + Phosphate [cytosol]
   Genes: k141_28_163 or (k141_15_105 and k141_29_34) or (k141_28_163 and k141_29_34) or (k141_15_105 and k141_15_54 and k141_28_112) or (k141_15_105 and k141_28_112 and k141_29_33) or (k141_15_106 and k141_15_51 and k141_15_53) or (k141_28_163 and k141_29_33 and k141_29_34)

35. L lysine transport in via proton symport  periplasm
   L-Arginine [periplasm] + H+ [periplasm] -> L-Arginine [cytosol] + H+ [cytosol]
   Genes: k141_14_40

36. L-asparagine reversible transport via proton symport (periplasm)
   L-Asparagine [periplasm] + H+ [periplasm] -> L-Asparagine [cytosol] + H+ [cytosol]
   Genes: k141_14_40

37. Arsenite transporter via sodium antiport (periplasm)
   Arsenite [cytosol] + Sodium [periplasm] -> Arsenite [periplasm] + Sodium [cytosol]
   Genes: k141_9_1

38. L-aspartate transport via ABC system (periplasm), EC 3.6.3.21
   L-Aspartate [periplasm] + ATP [cytosol] + H2O [cytosol] -> ADP [cytosol] + L-Aspartate [cytosol] + H+ [cytosol] + Phosphate [cytosol]
   Genes: (k141_15_51 and k141_15_53) or (k141_15_51 and k141_28_163) or (k141_15_106 and k141_15_51 and k141_15_53) or (k141_15_51 and k141_15_53 and k141_28_163)

39. Succinate:aspartate antiporter (periplasm)
   L-Aspartate [periplasm] + Succinate [cytosol] <-> L-Aspartate [cytosol] + Succinate [periplasm]
   Genes: k141_46_60

40. Succinate:fumarate antiporter (periplasm)
   Fumarate [periplasm] + Succinate [cytosol] <-> Fumarate [cytosol] + Succinate [periplasm]
   Genes: k141_46_60

41. Succinate:malate antiporter (periplasm)
   L-Malate [periplasm] + Succinate [cytosol] <-> L-Malate [cytosol] + Succinate [periplasm]
   Genes: k141_46_60

42. Beta-alanine transport in via proton symport (periplasm)
   Beta-Alanine [periplasm] + H+ [periplasm] -> Beta-Alanine [cytosol] + H+ [cytosol]
   Genes: k141_40_6 or k141_53_17

43. Bicarbonate transport via ABC system (periplasm)
   ATP [cytosol] + H2O [cytosol] + Bicarbonate [periplasm] -> ADP [cytosol] + H+ [cytosol] + Bicarbonate [cytosol] + Phosphate [cytosol]
   Genes: k141_66_48

44. Benzyl alcohol transport in via proton symport (periplasm)
   Benzyl alcohol [periplasm] + H+ [periplasm] -> Benzyl alcohol [cytosol] + H+ [cytosol]

45. Calcium transport via ABC system (periplasm), EC 3.6.3.8
   ATP [cytosol] + Calcium [periplasm] + H2O [cytosol] -> ADP [cytosol] + Calcium [cytosol] + H+ [cytosol] + Phosphate [cytosol]
   Genes: k141_26_65 or k141_7_1

46. Lysine/Cadaverine antiporter (periplasm)
   1,5-Diaminopentane [cytosol] + H+ [periplasm] + L-Lysine [periplasm] -> 1,5-Diaminopentane [periplasm] + H+ [cytosol] + L-Lysine [cytosol]

47. Cellobiose transport via PEPPyr PTS
   Cellobiose [extracellular space] + Phosphoenolpyruvate [cytosol] -> 6-Phospho-beta-D-glucosyl-(1,4)-D-glucose [cytosol] + Pyruvate [cytosol]
   Genes: k141_33_70 or (k141_33_70 and k141_71_103)

48. L-Cysteinylglycine (Cys-Gly) transport via ABC system (periplasm)
   ATP [cytosol] + Cys Gly [periplasm] + H2O [cytosol] -> ADP [cytosol] + Cys Gly [cytosol] + H+ [cytosol] + Phosphate [cytosol]
   Genes: (k141_26_113 and k141_26_72 and k141_29_53) or (k141_26_111 and k141_26_113 and k141_26_71 and k141_26_72) or (k141_26_113 and k141_26_71 and k141_26_72 and k141_29_52) or (k141_26_113 and k141_26_72 and k141_29_49 and k141_29_53) or (k141_26_111 and k141_26_113 and k141_26_71 and k141_26_72 and k141_26_74)

49. Chitobiose transport via PEP:Pyr PTS (periplasm)
   N,N'-diacetylchitobiose [periplasm] + Phosphoenolpyruvate [cytosol] -> Diacetylchitobiose-6-phosphate [cytosol] + Pyruvate [cytosol]
   Genes: k141_33_70

50. Citrate proton symport periplasm
   Citrate [periplasm] + H+ [periplasm] -> Citrate [cytosol] + H+ [cytosol]
   Genes: k141_15_44 or k141_33_177

51. Chloramphenicol transport via diffusion  periplasm to cytosol
   Chloramphenicol [periplasm] -> Chloramphenicol [cytosol]

52. CO2 transporter via diffusion (periplasm)
   CO2 [periplasm] <-> CO2 [cytosol]
   Genes: none (spontaneous)

53. Creatine transport via proton symport  reversible  periplasm
   Creatine cytosol [periplasm] + H+ [periplasm] -> Creatine cytosol [cytosol] + H+ [cytosol]
   Genes: k141_15_44

54. L-carnitine transport via ABC system (periplasm)
   ATP [cytosol] + L-Carnitine [periplasm] + H2O [cytosol] -> ADP [cytosol] + L-Carnitine [cytosol] + H+ [cytosol] + Phosphate [cytosol]
   Genes: k141_62_8

55. L-carnitine outward transport (H+ antiport)
   L-Carnitine [periplasm] + H+ [periplasm] -> L-Carnitine [cytosol] + H+ [cytosol]
   Genes: k141_15_44

56. Cretinine transport via proton symport  reversible  periplasm
   Creatinine [periplasm] + H+ [periplasm] -> Creatinine [cytosol] + H+ [cytosol]

57. Crotonobetaine transport via ABC system (periplasm)
   ATP [cytosol] + Crotonobetaine [periplasm] + H2O [cytosol] -> ADP [cytosol] + Crotonobetaine [cytosol] + H+ [cytosol] + Phosphate [cytosol]
   Genes: k141_62_8

58. Cronobetaine outward transport (H+ antiport)
   Crotonobetaine [periplasm] + H+ [periplasm] <-> Crotonobetaine [cytosol] + H+ [cytosol]
   Genes: k141_15_44

59. Copper transport via ABC system (periplasm), EC 3.6.3.4
   ATP [cytosol] + Copper [periplasm] + H2O [cytosol] -> ADP [cytosol] + Copper [cytosol] + H+ [cytosol] + Phosphate [cytosol]
   Genes: k141_33_68 or (k141_28_39 and k141_28_40)

60. Co transport via diffusion (periplasm to cytosol)
   Carbon monoxide [periplasm] <-> Carbon monoxide [cytosol]
   Genes: none (spontaneous)

61. D-alanine transport via ABC peptide transporter
   D-Alanine [periplasm] + ATP [cytosol] + H2O [cytosol] -> ADP [cytosol] + D-Alanine [cytosol] + H+ [cytosol] + Phosphate [cytosol]
   Genes: k141_71_11 and k141_71_12 and k141_71_13 and k141_71_14

62. D-alanine transport in via proton symport (periplasm)
   D-Alanine [periplasm] + H+ [periplasm] -> D-Alanine [cytosol] + H+ [cytosol]
   Genes: k141_40_6

63. D-serine transport in via proton symport (periplasm)
   H+ [periplasm] + D-Serine [periplasm] -> H+ [cytosol] + D-Serine [cytosol]
   Genes: k141_40_6

64. 1-deoxy-d-xyluose transport
   1-deoxy-D-xylulose [periplasm] + H+ [periplasm] -> 1-deoxy-D-xylulose [cytosol] + H+ [cytosol]

65. Ethanolamine transport in via proton symport
   Ethanolamine [periplasm] + H+ [periplasm] -> Ethanolamine [cytosol] + H+ [cytosol]
   Genes: k141_29_66

66. Formaldehyde transport via diffusion (periplasm)
   Formaldehyde [periplasm] <-> Formaldehyde [cytosol]
   Genes: none (spontaneous)

67. Enterochelin transport2 via ABC system periplasm
   ATP [cytosol] + Enterochelin [cytosol] + H2O [cytosol] -> ADP [cytosol] + Enterochelin [periplasm] + H+ [cytosol] + Phosphate [cytosol]
   Genes: k141_40_26

68. Fructose transport via PEP:Pyr PTS (f6p generating) (periplasm)
   D-Fructose [periplasm] + Phosphoenolpyruvate [cytosol] -> D-Fructose 6-phosphate [cytosol] + Pyruvate [cytosol]
   Genes: k141_33_70

69. D-fructose transport via PEP:Pyr PTS (periplasm)
   D-Fructose [periplasm] + Phosphoenolpyruvate [cytosol] -> D-Fructose 1-phosphate [cytosol] + Pyruvate [cytosol]
   Genes: k141_33_70

70. Fumarate transport via proton symport (3 H) (periplasm)
   Fumarate [periplasm] + 3 H+ [periplasm] -> Fumarate [cytosol] + 3 H+ [cytosol]
   Genes: k141_46_60

71. Sn-glycerol-3-phosphocholine transport via ABC system (periplasm)
   ATP [cytosol] + Sn-Glycero-3-phosphocholine [periplasm] + H2O [cytosol] -> ADP [cytosol] + Sn-Glycero-3-phosphocholine [cytosol] + H+ [cytosol] + Phosphate [cytosol]
   Genes: (k141_40_37 and k141_4_14 and k141_7_6) or (k141_40_37 and k141_4_6 and k141_7_6)

72. Sn-glycerol-3-phosphoethanolamine transport via ABC system (periplasm)
   ATP [cytosol] + Sn-Glycero-3-phosphoethanolamine [periplasm] + H2O [cytosol] -> ADP [cytosol] + Sn-Glycero-3-phosphoethanolamine [cytosol] + H+ [cytosol] + Phosphate [cytosol]
   Genes: (k141_40_37 and k141_4_14 and k141_7_6) or (k141_40_37 and k141_4_6 and k141_7_6)

73. Sn-glycerol-3-phosphoglycerol transport via ABC system (periplasm)
   ATP [cytosol] + Glycerophosphoglycerol [periplasm] + H2O [cytosol] -> ADP [cytosol] + Glycerophosphoglycerol [cytosol] + H+ [cytosol] + Phosphate [cytosol]
   Genes: (k141_40_37 and k141_4_14 and k141_7_6) or (k141_40_37 and k141_4_6 and k141_7_6)

74. Sn-glycerol-3-phosphoethanolamine transport via ABC system (periplasm)
   ATP [cytosol] + Sn-Glycero-3-phospho-1-inositol [periplasm] + H2O [cytosol] -> ADP [cytosol] + Sn-Glycero-3-phospho-1-inositol [cytosol] + H+ [cytosol] + Phosphate [cytosol]
   Genes: (k141_40_37 and k141_4_14 and k141_7_6) or (k141_40_37 and k141_4_6 and k141_7_6)

75. Sn-glycerol-3-phosphoserine transport via ABC system (periplasm)
   ATP [cytosol] + Glycerophosphoserine [periplasm] + H2O [cytosol] -> ADP [cytosol] + Glycerophosphoserine [cytosol] + H+ [cytosol] + Phosphate [cytosol]
   Genes: (k141_40_37 and k141_4_14 and k141_7_6) or (k141_40_37 and k141_4_6 and k141_7_6)

76. D-galactose transport via ABC system (periplasm), EC 3.6.3.17
   ATP [cytosol] + D-Galactose [periplasm] + H2O [cytosol] -> ADP [cytosol] + D-Galactose [cytosol] + H+ [cytosol] + Phosphate [cytosol]
   Genes: k141_15_65 or (k141_15_65 and k141_71_42) or (k141_71_41 and k141_71_42) or (k141_15_63 and k141_15_65 and k141_15_66) or (k141_15_63 and k141_15_64 and k141_15_65 and k141_15_66)

77. D-galactose transport in via proton symport (periplasm)
   D-Galactose [periplasm] + H+ [periplasm] -> D-Galactose [cytosol] + H+ [cytosol]
   Genes: k141_71_104

78. D-glucose transport via ABC system (periplasm), EC 3.6.3.17
   ATP [cytosol] + D-Glucose [periplasm] + H2O [cytosol] -> ADP [cytosol] + D-Glucose [cytosol] + H+ [cytosol] + Phosphate [cytosol]
   Genes: k141_15_65 or (k141_15_65 and k141_71_42) or (k141_33_82 and k141_7_6) or (k141_71_41 and k141_71_42)

79. D-glucose transport via PEP:Pyr PTS (periplasm)
   D-Glucose [periplasm] + Phosphoenolpyruvate [cytosol] -> D-Glucose 6-phosphate [cytosol] + Pyruvate [cytosol]
   Genes: k141_33_70

80. D-glucose transport in via proton symport (periplasm)
   D-Glucose [periplasm] + H+ [periplasm] -> D-Glucose [cytosol] + H+ [cytosol]
   Genes: k141_71_104

81. L-glutamine transport via ABC system (periplasm), EC 3.6.3.21
   ATP [cytosol] + L-Glutamine [periplasm] + H2O [cytosol] -> ADP [cytosol] + L-Glutamine [cytosol] + H+ [cytosol] + Phosphate [cytosol]
   Genes: (k141_15_105 and k141_29_34) or (k141_15_51 and k141_28_162) or (k141_15_106 and k141_15_51 and k141_28_162) or (k141_15_106 and k141_28_162 and k141_29_34)

82. Glutarate reversible transport via symport  periplasm
   Glutarate [periplasm] + H+ [periplasm] -> Glutarate [cytosol] + H+ [cytosol]
   Genes: k141_15_44

83. L-glutamate transport via ABC system (periplasm), EC 3.6.3.21
   ATP [cytosol] + L-Glutamate [periplasm] + H2O [cytosol] -> ADP [cytosol] + L-Glutamate [cytosol] + H+ [cytosol] + Phosphate [cytosol]
   Genes: (k141_15_51 and k141_15_53) or (k141_15_51 and k141_28_163) or (k141_15_106 and k141_15_51 and k141_15_53) or (k141_15_51 and k141_15_53 and k141_28_163)

84. Glyceraldehyde facilitated diffusion (periplasm)
   D-Glyceraldehyde [periplasm] <-> D-Glyceraldehyde [cytosol]
   Genes: k141_33_69

85. Sn-Glycerol 3-phosphate transport via ABC system (periplasm), EC 3.6.3.20
   ATP [cytosol] + Glycerol 3-phosphate [periplasm] + H2O [cytosol] -> ADP [cytosol] + Glycerol 3-phosphate [cytosol] + H+ [cytosol] + Phosphate [cytosol]
   Genes: (k141_40_37 and k141_4_14 and k141_7_6) or (k141_40_37 and k141_4_6 and k141_7_6)

86. Glycerol transport via channel (periplasm)
   Glycerol [cytosol] <-> Glycerol [periplasm]
   Genes: k141_33_69 (can also be spontaneous)

87. Guanine transport in via proton symport (periplasm)
   Guanine [periplasm] + H+ [periplasm] -> Guanine [cytosol] + H+ [cytosol]
   Genes: k141_66_43 or k141_71_191

88. Guanine transport via diffusion (periplasm)
   Guanine [periplasm] <-> Guanine [cytosol]
   Genes: k141_33_160 or k141_71_191

89. H2O transport via diffusion (periplasm)
   H2O [periplasm] <-> H2O [cytosol]
   Genes: k141_33_69 or k141_42_31 (can also be spontaneous)

90. Mercury  Hg2  transport via diffusion  periplasm to cytoplasm
   Mercury charged 2 [periplasm] -> Mercury charged 2 [cytosol]

91. L-histidine transport via ABC system (periplasm), EC 3.6.3.21
   ATP [cytosol] + H2O [cytosol] + L-Histidine [periplasm] -> ADP [cytosol] + H+ [cytosol] + L-Histidine [cytosol] + Phosphate [cytosol]
   Genes: k141_28_163 or (k141_28_163 and k141_29_34) or (k141_15_106 and k141_15_51 and k141_15_53) or (k141_15_52 and k141_28_163 and k141_29_34) or (k141_71_11 and k141_71_12 and k141_71_13 and k141_71_14)

92. L-homoserineserine efflux via proton symport
   H+ [periplasm] + L-Homoserine [cytosol] -> H+ [cytosol] + L-Homoserine [periplasm]
   Genes: k141_71_171

93. Hypoxanthine transport in via proton symport (periplasm)
   H+ [periplasm] + Hypoxanthine [periplasm] -> H+ [cytosol] + Hypoxanthine [cytosol]
   Genes: k141_71_191

94. Hypoxanthine transport (periplasm)
   Hypoxanthine [periplasm] <-> Hypoxanthine [cytosol]
   Genes: k141_71_191

95. Isocitrate transport in via proton symport
   H+ [periplasm] + Isocitrate [periplasm] -> H+ [cytosol] + Isocitrate [cytosol]
   Genes: k141_33_177

96. L-lysine transport via ABC system (periplasm), EC 3.6.3.21
   ATP [cytosol] + H2O [cytosol] + L-Lysine [periplasm] -> ADP [cytosol] + H+ [cytosol] + L-Lysine [cytosol] + Phosphate [cytosol]
   Genes: k141_28_163 or (k141_15_105 and k141_15_51) or (k141_15_105 and k141_29_34) or (k141_28_163 and k141_29_34) or (k141_28_163 and k141_29_33 and k141_29_34) or (k141_15_105 and k141_15_108 and k141_15_54 and k141_29_34)

97. L-lysine transport in via proton symport (periplasm)
   H+ [periplasm] + L-Lysine [periplasm] -> H+ [cytosol] + L-Lysine [cytosol]
   Genes: k141_14_40

98. Maltohexaose transport via ABC system (periplasm)
   ATP [cytosol] + H2O [cytosol] + Maltohexaose [periplasm] -> ADP [cytosol] + H+ [cytosol] + Maltohexaose [cytosol] + Phosphate [cytosol]
   Genes: (k141_40_37 and k141_62_8 and k141_7_6) or (k141_40_37 and k141_71_29 and k141_7_6) or (k141_4_6 and k141_71_29 and k141_7_6)

99. Maltose transport via ABC system (periplasm), EC 3.6.3.19
   ATP [cytosol] + H2O [cytosol] + Maltose [periplasm] -> ADP [cytosol] + H+ [cytosol] + Maltose [cytosol] + Phosphate [cytosol]
   Genes: (k141_40_37 and k141_62_8 and k141_7_6) or (k141_40_37 and k141_71_29 and k141_7_6) or (k141_4_6 and k141_71_29 and k141_7_6)

100. Maltose transport via PEP:Pyr PTS (periplasm)
   Maltose [periplasm] + Phosphoenolpyruvate [cytosol] -> Maltose 6'-phosphate [cytosol] + Pyruvate [cytosol]
   Genes: k141_33_70

101. D-mannose transport via PEP:Pyr PTS (periplasm)
   D-Mannose [periplasm] + Phosphoenolpyruvate [cytosol] -> D-Mannose 6-phosphate [cytosol] + Pyruvate [cytosol]
   Genes: k141_33_70

102. Melibiose transport in via symport (periplasm)
   H+ [periplasm] + Melibiose [periplasm] -> H+ [cytosol] + Melibiose [cytosol]
   Genes: k141_15_136

103. Methanol reversible transport via diffusion (periplasm)
   Methanol [periplasm] <-> Methanol [cytosol]
   Genes: none (spontaneous)

104. D-methionine transport via ABC system (periplasm)
   ATP [cytosol] + H2O [cytosol] + D-Methionine [periplasm] -> ADP [cytosol] + H+ [cytosol] + D-Methionine [cytosol] + Phosphate [cytosol]
   Genes: (k141_0_16 and k141_0_17) or (k141_0_17 and k141_0_18)

105. S-methylmethionine permease (periplasm)
   H+ [periplasm] + S-Methyl-L-methionine [periplasm] -> H+ [cytosol] + S-Methyl-L-methionine [cytosol]
   Genes: k141_14_40